Pathway: Biosynthesis of cofactors - Sinorhizobium americanum (part 1 of 2)
KEGG pathway same01240
Organism: Sinorhizobium americanum (Prokaryotes > Bacteria > Alphaproteobacteria > Sinorhizobium)
Projected from a reference pathway through KEGG orthologs, so not all of it need apply to this organism.
Class: Pathway map

## Cobalamin biosynthesis, aerobic, uroporphyrinogen III => precorrin 2 => cobyrinate a,c-diamide (module M00925, complete in this genome)
Step 1: Uroporphyrinogen III => Precorrin 2. 2 S-Adenosyl-L-methionine + Uroporphyrinogen III <=> 2 S-Adenosyl-L-homocysteine + Precorrin 2 (R03194, EC 2.1.1.107). Catalysed by uroporphyrin-III C-methyltransferase / precorrin-2 dehydrogenase / sirohydrochlorin ferrochelatase: cysG (SAMCFNEI73_Ch1597), cysG (SAMCFNEI73_pC0727); uroporphyrin-III C-methyltransferase: cobA (SAMCFNEI73_Ch2189).
Step 2: Precorrin 2 => Precorrin 3A. S-Adenosyl-L-methionine + Precorrin 2 <=> S-Adenosyl-L-homocysteine + Precorrin 3A + H+ (R03948, EC 2.1.1.130). Catalysed by precorrin-2/cobalt-factor-2 C20-methyltransferase: cobI (SAMCFNEI73_Ch3351).
Step 3: Precorrin 3A => Precorrin 3B. Precorrin 3A + Oxygen + NADH + H+ <=> Precorrin 3B + NAD+ + H2O (R05217, EC 1.14.13.83). Catalysed by precorrin-3B synthase: cobG (SAMCFNEI73_Ch3353).
Step 4: Precorrin 3B => Precorrin 4. S-Adenosyl-L-methionine + Precorrin 3B <=> S-Adenosyl-L-homocysteine + Precorrin 4 (R05180, EC 2.1.1.131). Catalysed by precorrin-3B C17-methyltransferase / cobalt-factor III methyltransferase: cobJ (SAMCFNEI73_Ch3350).
Step 5: Precorrin 4 => Precorrin 5. S-Adenosyl-L-methionine + Precorrin 4 <=> S-Adenosyl-L-homocysteine + Precorrin 5 (R05181, EC 2.1.1.133). Catalysed by precorrin-4/cobalt-precorrin-4 C11-methyltransferase: cobM (SAMCFNEI73_Ch3347).
Step 6: Precorrin 5 => Precorrin 6X. Precorrin 6X + Acetate + S-Adenosyl-L-homocysteine <=> Precorrin 5 + S-Adenosyl-L-methionine + H2O (R05219, EC 2.1.1.152). Catalysed by precorrin-6A synthase: cobF (SAMCFNEI73_Ch3354).
Step 7: Precorrin 6X => Precorrin 6Y. Precorrin 6Y + NADP+ <=> Precorrin 6X + NADPH + H+ (R05150, EC 1.3.1.54). Catalysed by precorrin-6A/cobalt-precorrin-6A reductase: cobK (SAMCFNEI73_Ch3349).
Step 8: Precorrin 6Y => Precorrin 8X. 2 S-Adenosyl-L-methionine + Precorrin 6Y <=> 2 S-Adenosyl-L-homocysteine + Precorrin 8X + CO2 (R05149, EC 2.1.1.132). Catalysed by precorrin-6B C5,15-methyltransferase / cobalt-precorrin-6B C5,C15-methyltransferase: cobL (SAMCFNEI73_Ch3348).
Step 9: Precorrin 8X <=> Hydrogenobyrinate (R05177, EC 5.4.99.61). Catalysed by precorrin-8X/cobalt-precorrin-8 methylmutase: cobH (SAMCFNEI73_Ch3352).
Step 10: Hydrogenobyrinate => Hydrogenobyrinate a,c diamide. Hydrogenobyrinate + 2 L-Glutamine + 2 ATP + 2 H2O <=> Hydrogenobyrinate a,c diamide + 2 Orthophosphate + 2 L-Glutamate + 2 ADP (R05224, EC 6.3.5.9). Catalysed by cobyrinic acid a,c-diamide synthase: cobB (SAMCFNEI73_Ch2188).
Step 11: Hydrogenobyrinate a,c diamide => Cob(II)yrinate a,c diamide. Hydrogenobyrinate a,c diamide + Cobalt ion + ATP + H2O <=> Cob(II)yrinate a,c diamide + Orthophosphate + ADP + H+ (R05227, EC 6.6.1.2). Catalysed by cobaltochelatase CobN: cobN (SAMCFNEI73_Ch2194); cobaltochelatase CobS: cobS (SAMCFNEI73_Ch3042); cobaltochelatase CobT: cobT (SAMCFNEI73_Ch3041).

## Tetrahydrofolate biosynthesis, GTP => THF (module M00126, complete in this genome)
Step 1: GTP => Formamidopyrimidine nucleoside triphosphate. GTP + H2O <=> Formamidopyrimidine nucleoside triphosphate (R00428, EC 3.5.4.16). Catalysed by GTP cyclohydrolase IA: folE (SAMCFNEI73_Ch1548).
Step 2: Formamidopyrimidine nucleoside triphosphate => 2,5-Diaminopyrimidine nucleoside triphosphate. Formamidopyrimidine nucleoside triphosphate + H2O <=> 2,5-Diaminopyrimidine nucleoside triphosphate + Formate (R05046, EC 3.5.4.16). Catalysed by GTP cyclohydrolase IA: folE.
Step 3: 2,5-Diaminopyrimidine nucleoside triphosphate <=> 2,5-Diamino-6-(5'-triphosphoryl-3',4'-trihydroxy-2'-oxopentyl)-amino-4-oxopyrimidine (R05048, EC 3.5.4.16). Catalysed by GTP cyclohydrolase IA: folE.
Step 4: 2,5-Diamino-6-(5'-triphosphoryl-3',4'-trihydroxy-2'-oxopentyl)-amino-4-oxopyrimidine => 7,8-Dihydroneopterin 3'-triphosphate. 7,8-Dihydroneopterin 3'-triphosphate + H2O <=> 2,5-Diamino-6-(5'-triphosphoryl-3',4'-trihydroxy-2'-oxopentyl)-amino-4-oxopyrimidine (R04639, EC 3.5.4.16). Catalysed by GTP cyclohydrolase IA: folE.
Step 5: 7,8-Dihydroneopterin 3'-triphosphate => Dihydroneopterin phosphate. 7,8-Dihydroneopterin 3'-triphosphate + H2O <=> Dihydroneopterin phosphate + Diphosphate (R04638, EC 3.6.1.67). Catalysed by dihydroneopterin triphosphate diphosphatase: SAMCFNEI73_Ch1730.
Step 6: Dihydroneopterin phosphate => 7,8-Dihydroneopterin. Reaction R04621. No gene is listed for this step.
- Alternative to steps 5-6: 7,8-Dihydroneopterin 3'-triphosphate => 7,8-Dihydroneopterin. 7,8-Dihydroneopterin 3'-triphosphate + 3 H2O <=> 7,8-Dihydroneopterin + 3 Orthophosphate (R04620, EC 3.1.3.1). Catalysed by alkaline phosphatase: phoB (SAMCFNEI73_pC1762); alkaline phosphatase D: phoD (SAMCFNEI73_Ch3526).
Step 7: 7,8-Dihydroneopterin => 6-(Hydroxymethyl)-7,8-dihydropterin. 7,8-Dihydroneopterin <=> Glycolaldehyde + 6-(Hydroxymethyl)-7,8-dihydropterin (R03504, EC 4.1.2.25). Catalysed by 7,8-dihydroneopterin aldolase/epimerase/oxygenase: folB (SAMCFNEI73_Ch2038).
Step 8: 6-(Hydroxymethyl)-7,8-dihydropterin => 6-Hydroxymethyl-7,8-dihydropterin diphosphate. ATP + 6-(Hydroxymethyl)-7,8-dihydropterin <=> AMP + 6-Hydroxymethyl-7,8-dihydropterin diphosphate (R03503, EC 2.7.6.3). Catalysed by 2-amino-4-hydroxy-6-hydroxymethyldihydropteridine diphosphokinase: folK (SAMCFNEI73_Ch2037).
Step 9: From the product of step 7: 6-(Hydroxymethyl)-7,8-dihydropterin => Dihydropteroate. 6-(Hydroxymethyl)-7,8-dihydropterin + 4-Aminobenzoate <=> Dihydropteroate + H2O (R03066, EC 2.5.1.15). Catalysed by dihydropteroate synthase: sul (SAMCFNEI73_Ch2039).
Step 10: From the product of step 8: 6-Hydroxymethyl-7,8-dihydropterin diphosphate => Dihydropteroate. 6-Hydroxymethyl-7,8-dihydropterin diphosphate + 4-Aminobenzoate <=> Diphosphate + Dihydropteroate (R03067, EC 2.5.1.15). Catalysed by dihydropteroate synthase: sul.
Step 11: Dihydropteroate => Dihydrofolate. ATP + Dihydropteroate + L-Glutamate <=> ADP + Orthophosphate + Dihydrofolate (R02237, EC 6.3.2.12, 6.3.2.17). Catalysed by dihydrofolate synthase / folylpolyglutamate synthase: folC (SAMCFNEI73_Ch0033).
Step 12: Dihydrofolate <=> Tetrahydrofolate. Tetrahydrofolate + NAD+ <=> Dihydrofolate + NADH + H+ (R00936, EC 1.5.1.3). Catalysed by dihydrofolate reductase: folA (SAMCFNEI73_Ch2404). Alternatively: Tetrahydrofolate + NADP+ <=> Dihydrofolate + NADPH + H+ (R00939, EC 1.5.1.3). Catalysed by dihydrofolate reductase: folA.

## Pyrimidine ribonucleotide biosynthesis, UMP => UDP/UTP,CDP/CTP (module M00052, complete in this genome)
Step 1: UMP <=> UDP. ATP + UMP <=> ADP + UDP (R00158, EC 2.7.4.22). Catalysed by uridylate kinase: pyrH (SAMCFNEI73_Ch1628).
Step 2: UDP <=> UTP. ATP + UDP <=> ADP + UTP (R00156, EC 2.7.4.6). Catalysed by nucleoside-diphosphate kinase: ndk (SAMCFNEI73_Ch1225).
Step 3: UTP => CTP. ATP + UTP + Ammonia <=> ADP + Orthophosphate + CTP (R00571, EC 6.3.4.2). Catalysed by CTP synthase: pyrG (SAMCFNEI73_Ch1569). Alternatively: ATP + UTP + L-Glutamine + H2O <=> ADP + Orthophosphate + CTP + L-Glutamate (R00573, EC 6.3.4.2). Catalysed by CTP synthase: pyrG.
Step 4: CTP <=> CDP. ATP + CDP <=> ADP + CTP (R00570, EC 2.7.4.6). Catalysed by nucleoside-diphosphate kinase: ndk.

## Coenzyme A biosynthesis, pantothenate => CoA (module M00120, complete in this genome)
Step 1: Pantothenate => D-4'-Phosphopantothenate. ATP + Pantothenate <=> ADP + D-4'-Phosphopantothenate (R03018, EC 2.7.1.33). Catalysed by type I pantothenate kinase: coaA (SAMCFNEI73_Ch0049).
Step 2: D-4'-Phosphopantothenate => (R)-4'-Phosphopantothenoyl-L-cysteine. CTP + D-4'-Phosphopantothenate + L-Cysteine <=> CMP + Diphosphate + (R)-4'-Phosphopantothenoyl-L-cysteine (R04231, EC 6.3.2.5). Catalysed by phosphopantothenoylcysteine decarboxylase / phosphopantothenate---cysteine ligase: coaB (SAMCFNEI73_Ch0363).
Step 3: (R)-4'-Phosphopantothenoyl-L-cysteine => Pantetheine 4'-phosphate. (R)-4'-Phosphopantothenoyl-L-cysteine <=> Pantetheine 4'-phosphate + CO2 (R03269, EC 4.1.1.36). Catalysed by phosphopantothenoylcysteine decarboxylase / phosphopantothenate---cysteine ligase: coaB.
Step 4: Pantetheine 4'-phosphate => Dephospho-CoA. ATP + Pantetheine 4'-phosphate <=> Diphosphate + Dephospho-CoA (R03035, EC 2.7.7.3). Catalysed by pantetheine-phosphate adenylyltransferase: coaD (SAMCFNEI73_Ch1970).
Step 5: Dephospho-CoA => CoA. ATP + Dephospho-CoA <=> ADP + CoA (R00130, EC 2.7.1.24). Catalysed by dephospho-CoA kinase: coaE (SAMCFNEI73_Ch0004).

## Biotin biosynthesis, pimeloyl-ACP/CoA => biotin (module M00123, complete in this genome)
Step 1: Pimeloyl-[acyl-carrier protein] => 8-Amino-7-oxononanoate. Pimeloyl-[acyl-carrier protein] + L-Alanine <=> 8-Amino-7-oxononanoate + Acyl-carrier protein + CO2 (R10124, EC 2.3.1.47). Catalysed by 8-amino-7-oxononanoate synthase: bioF (SAMCFNEI73_Ch2848).
Step 2: New starting compound: Pimeloyl-CoA => 8-Amino-7-oxononanoate. Pimeloyl-CoA + L-Alanine <=> 8-Amino-7-oxononanoate + CoA + CO2 (R03210, EC 2.3.1.47). Catalysed by 8-amino-7-oxononanoate synthase: bioF.
Step 3: 8-Amino-7-oxononanoate => 7,8-Diaminononanoate. S-Adenosyl-L-methionine + 8-Amino-7-oxononanoate <=> S-Adenosyl-4-methylthio-2-oxobutanoate + 7,8-Diaminononanoate (R03231, EC 2.6.1.62). Catalysed by adenosylmethionine---8-amino-7-oxononanoate aminotransferase: bioA (SAMCFNEI73_Ch2846).
Step 4: 7,8-Diaminononanoate => Dethiobiotin. ATP + 7,8-Diaminononanoate + CO2 <=> ADP + Orthophosphate + Dethiobiotin (R03182, EC 6.3.3.3). Catalysed by dethiobiotin synthetase: bioD (SAMCFNEI73_Ch2847).
Step 5: Dethiobiotin => Biotin. Dethiobiotin + Sulfur donor + 2 S-Adenosyl-L-methionine + 2 e- + 2 H+ <=> Biotin + 2 L-Methionine + 2 5'-Deoxyadenosine (R01078, EC 2.8.1.6). Catalysed by biotin synthase: bioB (SAMCFNEI73_Ch2849).

## Molybdenum cofactor biosynthesis, GTP => molybdenum cofactor (module M00880, complete in this genome)
Step 1: GTP => (8S)-3',8-Cyclo-7,8-dihydroguanosine 5'-triphosphate. GTP + S-Adenosyl-L-methionine + Reduced acceptor <=> (8S)-3',8-Cyclo-7,8-dihydroguanosine 5'-triphosphate + 5'-Deoxyadenosine + L-Methionine + Acceptor (R09394, EC 4.1.99.22). Catalysed by GTP 3',8-cyclase: moaA (SAMCFNEI73_Ch2090).
Step 2: (8S)-3',8-Cyclo-7,8-dihydroguanosine 5'-triphosphate => Precursor Z. (8S)-3',8-Cyclo-7,8-dihydroguanosine 5'-triphosphate + H2O <=> Precursor Z + Diphosphate (R11372, EC 4.6.1.17). Catalysed by cyclic pyranopterin monophosphate synthase: moaC (SAMCFNEI73_Ch1734).
Step 3: Precursor Z => Molybdopterin. Precursor Z + 2 Thiocarboxy-[sulfur-carrier protein] <=> Molybdopterin + 2 Sulfur-carrier protein (R09395, EC 2.8.1.12). Catalysed by molybdopterin synthase catalytic subunit: moaE (SAMCFNEI73_Ch1229).
Step 4: Molybdopterin => Adenylated molybdopterin. ATP + Molybdopterin <=> Diphosphate + Adenylated molybdopterin (R09726, EC 2.7.7.75). Catalysed by molybdopterin adenylyltransferase: moaB (SAMCFNEI73_Ch0879).
Step 5: Adenylated molybdopterin => Molybdoenzyme molybdenum cofactor. Adenylated molybdopterin + Molybdate <=> Molybdoenzyme molybdenum cofactor + AMP + H2O (R09735, EC 2.10.1.1). Catalysed by molybdopterin molybdotransferase: moeA (SAMCFNEI73_Ch1733).

## Adenine ribonucleotide biosynthesis, IMP => ADP,ATP (module M00049, complete in this genome)
Step 1: IMP => N6-(1,2-Dicarboxyethyl)-AMP. GTP + IMP + L-Aspartate <=> GDP + Orthophosphate + N6-(1,2-Dicarboxyethyl)-AMP (R01135, EC 6.3.4.4). Catalysed by adenylosuccinate synthase: purA (SAMCFNEI73_Ch3136).
Step 2: N6-(1,2-Dicarboxyethyl)-AMP => AMP. N6-(1,2-Dicarboxyethyl)-AMP <=> Fumarate + AMP (R01083, EC 4.3.2.2). Catalysed by adenylosuccinate lyase: purB (SAMCFNEI73_Ch1903).
Step 3: AMP => ADP. ATP + AMP <=> 2 ADP (R00127, EC 2.7.4.3). Catalysed by adenylate kinase: adk (SAMCFNEI73_Ch1499), SAMCFNEI73_pC1481.
Step 4: ADP => ATP. ATP + NDP <=> ADP + Nucleoside triphosphate (R00331, EC 2.7.4.6). Catalysed by nucleoside-diphosphate kinase: ndk.

## C1-unit interconversion, prokaryotes (module M00140, complete in this genome)
Step 1: Tetrahydrofolate => 5,10-Methylenetetrahydrofolate. 5,10-Methylenetetrahydrofolate + Glycine + H2O <=> Tetrahydrofolate + L-Serine (R00945, EC 2.1.2.1). Catalysed by glycine hydroxymethyltransferase: glyA (SAMCFNEI73_Ch1277).
Step 2: 5,10-Methylenetetrahydrofolate <=> 5,10-Methenyltetrahydrofolate. 5,10-Methylenetetrahydrofolate + NADP+ <=> 5,10-Methenyltetrahydrofolate + NADPH (R01220, EC 1.5.1.5). Catalysed by methylenetetrahydrofolate dehydrogenase (NADP+) / methenyltetrahydrofolate cyclohydrolase: folD (SAMCFNEI73_Ch0698), SAMCFNEI73_pC1015.
Step 3: 5,10-Methenyltetrahydrofolate <=> 10-Formyltetrahydrofolate. 5,10-Methenyltetrahydrofolate + H2O <=> 10-Formyltetrahydrofolate + H+ (R01655, EC 3.5.4.9). Catalysed by methylenetetrahydrofolate dehydrogenase (NADP+) / methenyltetrahydrofolate cyclohydrolase: folD, SAMCFNEI73_pC1015.
Step 4: 10-Formyltetrahydrofolate => Tetrahydrofolate. Tetrahydrofolate + Formate + ATP <=> ADP + Orthophosphate + 10-Formyltetrahydrofolate (R00943, EC 6.3.4.3). Catalysed by formate--tetrahydrofolate ligase: fhs (SAMCFNEI73_Ch2688).

## Lipoic acid biosynthesis, plants and bacteria, octanoyl-ACP => dihydrolipoyl-E2/H (module M00881, complete in this genome)
Step 1: Octanoyl-[acp] => [Lipoyl-carrier protein E2]-N6-octanoyl-L-lysine. Octanoyl-[acp] + Lipoyl-carrier protein E2 <=> [Lipoyl-carrier protein E2]-N6-octanoyl-L-lysine + Acyl-carrier protein (R12427, EC 2.3.1.181). Catalysed by lipoyl(octanoyl) transferase: lipB (SAMCFNEI73_Ch1521).
Step 2: [Lipoyl-carrier protein E2]-N6-octanoyl-L-lysine => Enzyme N6-(dihydrolipoyl)lysine. [Lipoyl-carrier protein E2]-N6-octanoyl-L-lysine + [Fe-S] cluster scaffold protein carrying a [4Fe-4S]2+ cluster + 2 S-Adenosyl-L-methionine + 2 Reduced [2Fe-2S] ferredoxin + 8 H+ <=> Enzyme N6-(dihydrolipoyl)lysine + [Fe-S] cluster scaffold protein + 2 Hydrogen sulfide + 4 Fe2+ + 2 L-Methionine + 2 5'-Deoxyadenosine + 2 Oxidized [2Fe-2S] ferredoxin (R12423, EC 2.8.1.8). Catalysed by lipoyl synthase: lipA (SAMCFNEI73_Ch1582), lipA (SAMCFNEI73_pC1566).
Step 3: From the substrate of step 1: Octanoyl-[acp] => [Glycine cleavage system H]-N6-octanoyl-L-lysine. Octanoyl-[acp] + Glycine cleavage system H <=> [Glycine cleavage system H]-N6-octanoyl-L-lysine + Acyl-carrier protein (R12428, EC 2.3.1.181). Catalysed by lipoyl(octanoyl) transferase: lipB.
Step 4: [Glycine cleavage system H]-N6-octanoyl-L-lysine => Dihydrolipoylprotein. [Glycine cleavage system H]-N6-octanoyl-L-lysine + [Fe-S] cluster scaffold protein carrying a [4Fe-4S]2+ cluster + 2 S-Adenosyl-L-methionine + 2 Reduced [2Fe-2S] ferredoxin + 8 H+ <=> Dihydrolipoylprotein + [Fe-S] cluster scaffold protein + 2 Hydrogen sulfide + 4 Fe2+ + 2 L-Methionine + 2 5'-Deoxyadenosine + 2 Oxidized [2Fe-2S] ferredoxin (R12424, EC 2.8.1.8). Catalysed by lipoyl synthase: lipA.

## Glutathione biosynthesis, glutamate => glutathione (module M00118, complete in this genome)
Step 1: L-Glutamate => gamma-L-Glutamyl-L-cysteine. ATP + L-Glutamate + L-Cysteine <=> ADP + Orthophosphate + gamma-L-Glutamyl-L-cysteine (R00894, EC 6.3.2.2). Catalysed by glutamate---cysteine ligase: gshA (SAMCFNEI73_Ch0804).
Step 2: gamma-L-Glutamyl-L-cysteine => Glutathione. ATP + gamma-L-Glutamyl-L-cysteine + Glycine <=> ADP + Orthophosphate + Glutathione (R00497, EC 6.3.2.3). Catalysed by glutathione synthase: gshB (SAMCFNEI73_Ch0339), gshB (SAMCFNEI73_pC1085).

## Cobalamin biosynthesis, anaerobic, uroporphyrinogen III => sirohydrochlorin => cobyrinate a,c-diamide (module M00924, partly present)
Step 1: Uroporphyrinogen III => Precorrin 2. Reaction R03194 (cysG, cobA), as in step 1 of module M00925.
Step 2: Precorrin 2 => Sirohydrochlorin. Precorrin 2 + NAD+ <=> Sirohydrochlorin + NADH + H+ (R03947, EC 1.3.1.76). Catalysed by uroporphyrin-III C-methyltransferase / precorrin-2 dehydrogenase / sirohydrochlorin ferrochelatase: cysG.
Step 3: Sirohydrochlorin => Cobalt-sirohydrochlorin. Reaction R05807. No gene is listed for this step.
Step 4: Cobalt-sirohydrochlorin => Cobalt-factor III. Cobalt-sirohydrochlorin + S-Adenosyl-L-methionine <=> Cobalt-factor III + S-Adenosyl-L-homocysteine (R05808, EC 2.1.1.151). Catalysed by precorrin-2/cobalt-factor-2 C20-methyltransferase: cobI.
Step 5: Cobalt-factor III => Cobalt-precorrin 4. S-Adenosyl-L-methionine + Cobalt-factor III + Reduced acceptor <=> S-Adenosyl-L-homocysteine + Cobalt-precorrin 4 + Acceptor (R11580, EC 2.1.1.272). Catalysed by precorrin-3B C17-methyltransferase / cobalt-factor III methyltransferase: cobJ.
Step 6: Cobalt-precorrin 4 => Cobalt-precorrin 5A. Cobalt-precorrin 4 + S-Adenosyl-L-methionine <=> Cobalt-precorrin 5A + S-Adenosyl-L-homocysteine (R05810, EC 2.1.1.271). Catalysed by precorrin-4/cobalt-precorrin-4 C11-methyltransferase: cobM.
Step 7: Cobalt-precorrin 5A => Cobalt-precorrin 5B. Cobalt-precorrin 5A + H2O <=> Cobalt-precorrin 5B + Acetaldehyde (R07772, EC 3.7.1.12). Catalysed by cobalt-precorrin 5A hydrolase: cobE (SAMCFNEI73_Ch2190).
Step 8: Cobalt-precorrin 5B => Cobalt-precorrin 6. Reaction R07773. No gene is listed for this step.
Step 9: Cobalt-precorrin 6 => Cobalt-dihydro-precorrin 6. Cobalt-precorrin 6 + NADH + H+ <=> Cobalt-dihydro-precorrin 6 + NAD+ (R05812, EC 1.3.1.106). Catalysed by precorrin-6A/cobalt-precorrin-6A reductase: cobK.
Step 10: Cobalt-dihydro-precorrin 6 => Cobalt-precorrin 7. Cobalt-dihydro-precorrin 6 + S-Adenosyl-L-methionine <=> Cobalt-precorrin 7 + S-Adenosyl-L-homocysteine + CO2 (R07774, EC 2.1.1.196). Catalysed by precorrin-6B C5,15-methyltransferase / cobalt-precorrin-6B C5,C15-methyltransferase: cobL.
Step 11: Cobalt-precorrin 7 => Cobalt-precorrin 8. Cobalt-precorrin 7 + S-Adenosyl-L-methionine <=> Cobalt-precorrin 8 + S-Adenosyl-L-homocysteine (R07775, EC 2.1.1.289). Catalysed by precorrin-6B C5,15-methyltransferase / cobalt-precorrin-6B C5,C15-methyltransferase: cobL.
Step 12: Cobalt-precorrin 8 <=> Cobyrinate (R05814, EC 5.4.99.60). Catalysed by precorrin-8X/cobalt-precorrin-8 methylmutase: cobH.
Step 13: Cobyrinate => Cob(II)yrinate a,c diamide. Cobyrinate + 2 L-Glutamine + 2 ATP + 2 H2O <=> Cob(II)yrinate a,c diamide + 2 L-Glutamate + 2 ADP + 2 Orthophosphate (R05815, EC 6.3.5.11). Catalysed by cobyrinic acid a,c-diamide synthase: cobB.

## Heme biosynthesis, plants and bacteria, glutamate => heme (module M00121, partly present)
Step 1: L-Glutamate => L-Glutamyl-tRNA(Glu). tRNA(Glu) + L-Glutamate + ATP <=> L-Glutamyl-tRNA(Glu) + Diphosphate + AMP (R05578, EC 6.1.1.17). Catalysed by glutamyl-tRNA synthetase: gltX (SAMCFNEI73_Ch3333).
Step 2: L-Glutamyl-tRNA(Glu) => (S)-4-Amino-5-oxopentanoate. Reaction R04109. No gene is listed for this step.
Step 3: (S)-4-Amino-5-oxopentanoate => 5-Aminolevulinate. 5-Aminolevulinate <=> (S)-4-Amino-5-oxopentanoate (R02272, EC 5.4.3.8). Catalysed by glutamate-1-semialdehyde 2,1-aminomutase: SAMCFNEI73_pB0224, hemL (SAMCFNEI73_pC1385).
Step 4: 5-Aminolevulinate => Porphobilinogen. Reaction R00036. No gene is listed for this step.
Step 5: Porphobilinogen => Hydroxymethylbilane. 4 Porphobilinogen + H2O <=> Hydroxymethylbilane + 4 Ammonia (R00084, EC 2.5.1.61). Catalysed by hydroxymethylbilane synthase: hemC (SAMCFNEI73_Ch3514).
Step 6: Hydroxymethylbilane => Uroporphyrinogen III. Hydroxymethylbilane <=> Uroporphyrinogen III + H2O (R03165, EC 4.2.1.75). Catalysed by uroporphyrinogen-III synthase: hemD (SAMCFNEI73_Ch3515).
Step 7: Uroporphyrinogen III => Coproporphyrinogen III. Uroporphyrinogen III <=> Coproporphyrinogen III + 4 CO2 (R03197, EC 4.1.1.37). Catalysed by uroporphyrinogen decarboxylase: hemE (SAMCFNEI73_Ch3728).
Step 8: Coproporphyrinogen III => Protoporphyrinogen IX. Coproporphyrinogen III + Oxygen <=> Protoporphyrinogen IX + 2 CO2 + 2 H2O (R03220, EC 1.3.3.3). Catalysed by coproporphyrinogen III oxidase: hemF (SAMCFNEI73_Ch2058). Alternatively: Coproporphyrinogen III + 2 S-Adenosyl-L-methionine <=> Protoporphyrinogen IX + 2 CO2 + 2 L-Methionine + 2 5'-Deoxyadenosine (R06895, EC 1.3.98.3). Catalysed by oxygen-independent coproporphyrinogen III oxidase: hemN (SAMCFNEI73_Ch1316), hemN (SAMCFNEI73_pB0353), hemN (SAMCFNEI73_pB0399).
Step 9: Protoporphyrinogen IX => Protoporphyrin. Protoporphyrinogen IX + 3 Acceptor <=> Protoporphyrin + 3 Reduced acceptor (R12605, EC 1.3.99.-). Catalysed by protoporphyrinogen IX oxidase: SAMCFNEI73_Ch3727.
Step 10: Protoporphyrin => Heme. Protoporphyrin + Fe2+ <=> Heme + 2 H+ (R00310, EC 4.98.1.1). Catalysed by protoporphyrin/coproporphyrin ferrochelatase: hemH (SAMCFNEI73_Ch3226).

## Cobalamin biosynthesis, cobyrinate a,c-diamide => cobalamin (module M00122, partly present)
Step 1: Cob(II)yrinate a,c diamide => Adenosyl cobyrinate a,c diamide. 2 ATP + 2 Cob(II)yrinate a,c diamide + [Reduced NADPH---hemoprotein reductase] <=> 2 Triphosphate + 2 Adenosyl cobyrinate a,c diamide + [Oxidized NADPH---hemoprotein reductase] (R12184, EC 2.5.1.17). Catalysed by cob(I)alamin adenosyltransferase: cobO (SAMCFNEI73_Ch3012); cob(I)alamin adenosyltransferase: cobO (SAMCFNEI73_Ch2193).
Step 2: Adenosyl cobyrinate a,c diamide => Adenosyl cobyrinate hexaamide. Adenosyl cobyrinate a,c diamide + 4 L-Glutamine + 4 ATP + 4 H2O <=> Adenosyl cobyrinate hexaamide + 4 L-Glutamate + 4 Orthophosphate + 4 ADP (R05225, EC 6.3.5.10). Catalysed by adenosylcobyric acid synthase: cobQ (SAMCFNEI73_Ch2200).
Step 3: Adenosyl cobyrinate hexaamide => Adenosyl cobinamide. ATP + Adenosyl cobyrinate hexaamide + (R)-1-Aminopropan-2-ol <=> ADP + Orthophosphate + Adenosyl cobinamide (R07302, EC 6.3.1.10). Catalysed by cobalamin biosynthesis protein CobC: cobC (SAMCFNEI73_Ch2187); adenosylcobinamide-phosphate synthase: cobD (SAMCFNEI73_Ch2186).
Step 4: Adenosyl cobinamide => Adenosyl cobinamide phosphate. Adenosyl cobinamide + ATP <=> Adenosyl cobinamide phosphate + ADP (R05221, EC 2.7.1.156). Catalysed by adenosylcobinamide kinase / adenosylcobinamide-phosphate guanylyltransferase: cobP (SAMCFNEI73_Ch2196). Alternatively: Adenosyl cobinamide + GTP <=> Adenosyl cobinamide phosphate + GDP (R06558, EC 2.7.1.156). Catalysed by adenosylcobinamide kinase / adenosylcobinamide-phosphate guanylyltransferase: cobP.
- Alternative to steps 3-4: Adenosyl cobyrinate hexaamide => Adenosyl cobinamide phosphate. Adenosyl cobyrinate hexaamide + D-1-Aminopropan-2-ol O-phosphate + ATP <=> Adenosyl cobinamide phosphate + ADP + Orthophosphate (R06529, EC 6.3.1.10). Catalysed by cobalamin biosynthesis protein CobC: cobC; adenosylcobinamide-phosphate synthase: cobD.
Step 5: Adenosyl cobinamide phosphate => Adenosine-GDP-cobinamide. Adenosyl cobinamide phosphate + GTP <=> Adenosine-GDP-cobinamide + Diphosphate (R05222, EC 2.7.7.62). Catalysed by adenosylcobinamide kinase / adenosylcobinamide-phosphate guanylyltransferase: cobP.
Step 6: New starting compound: Dimethylbenzimidazole => N1-(5-Phospho-alpha-D-ribosyl)-5,6-dimethylbenzimidazole. Nicotinate D-ribonucleotide + Dimethylbenzimidazole <=> Nicotinate + N1-(5-Phospho-alpha-D-ribosyl)-5,6-dimethylbenzimidazole + H+ (R04148, EC 2.4.2.21). Catalysed by nicotinate-nucleotide--dimethylbenzimidazole phosphoribosyltransferase: cobT (SAMCFNEI73_Ch2111).
Step 7: N1-(5-Phospho-alpha-D-ribosyl)-5,6-dimethylbenzimidazole => alpha-Ribazole. Reaction R04594. No gene is listed for this step.
Step 8: Adenosine-GDP-cobinamide + alpha-Ribazole => Cobamide coenzyme. Cobamide coenzyme + GMP <=> Adenosine-GDP-cobinamide + alpha-Ribazole (R05223, EC 2.7.8.26). Catalysed by adenosylcobinamide-GDP ribazoletransferase: cobV (SAMCFNEI73_Ch2112).

## Riboflavin biosynthesis, plants and bacteria, GTP => riboflavin/FMN/FAD (module M00125, partly present)
Step 1: GTP => 2,5-Diamino-6-(5-phospho-D-ribosylamino)pyrimidin-4(3H)-one. GTP + 4 H2O <=> Formate + 2,5-Diamino-6-(5-phospho-D-ribosylamino)pyrimidin-4(3H)-one + 2 Orthophosphate (R00425, EC 3.5.4.25). Catalysed by 3,4-dihydroxy 2-butanone 4-phosphate synthase / GTP cyclohydrolase II: ribB (SAMCFNEI73_Ch0953).
Step 2: 2,5-Diamino-6-(5-phospho-D-ribosylamino)pyrimidin-4(3H)-one => 5-Amino-6-(5'-phosphoribosylamino)uracil. 2,5-Diamino-6-(5-phospho-D-ribosylamino)pyrimidin-4(3H)-one + H2O <=> 5-Amino-6-(5'-phosphoribosylamino)uracil + Ammonia (R03459, EC 3.5.4.26). Catalysed by diaminohydroxyphosphoribosylaminopyrimidine deaminase / 5-amino-6-(5-phosphoribosylamino)uracil reductase: ribD (SAMCFNEI73_Ch1279).
